AGORA 1.03 Desulfovibrio desulfuricans subsp. desulfuricans DSM 642: Vitamin B6 metabolism
Organism: Desulfovibrio desulfuricans subsp. desulfuricans DSM 642
5 reactions and 6 genes.

- H2O + O-Phospho-4-hydroxy-L-threonine => 4-Hydroxy-L-threonine + phosphate in the cytosol. 4-Hydroxy-L-threonine synthase (EC 4.2.3, 4.2.3.1), encoded by g.207114.CDS.1959.
- D-Erythrose 4-phosphate + H2O + NAD+ <=> 4-Phospho-D-erythronate + 2 H+ + NADH in the cytosol. Erythrose 4-phosphate dehydrogenase (EC 1.2.1.72), encoded by g.207114.CDS.2518 or g.207114.CDS.1327.
- NAD+ + O-Phospho-4-hydroxy-L-threonine <=> 2-Amino-3-oxo-4-phosphonooxybutyrate + H+ + NADH in the cytosol. NAD-dependent threonine 4-phosphate dehydrogenase, encoded by g.207114.CDS.2846 or g.207114.CDS.2846.
- 2-Amino-3-oxo-4-phosphonooxybutyrate + H+ => 3-Amino-2-oxopropyl phosphate + CO2 in the cytosol. 4-hydroxythreonine-4-phosphate dehydrogenase, encoded by g.207114.CDS.2846.
- Glyceraldehyde 3-phosphate + L-glutamine + D-ribulose 5-phosphate(2-) => L-glutamate(1-) + 3 H2O + H+ + phosphate + Pyridoxal 5-phosphate in the cytosol. Pyridoxine biosynthesis glutamine amidotransferase, encoded by g.207114.CDS.2567 or g.207114.CDS.2582.

Genes: g.207114.CDS.1959, g.207114.CDS.2846, g.207114.CDS.2518, g.207114.CDS.1327, g.207114.CDS.2567, g.207114.CDS.2582